Linoleic acid metabolism - Escherichia coli clone D i14
KEGG pathway elc00591
Organism: Escherichia coli clone D i14 (Prokaryotes > Bacteria > Enterobacteria > Escherichia)
Projected from a reference pathway through KEGG orthologs, so not all of it need apply to this organism.
Class: Metabolism > Lipid metabolism

Reactions:
- Phosphatidylcholine => Linoleate. Phosphatidylcholine + H2O <=> 1-Acyl-sn-glycero-3-phosphocholine + Linoleate (R07064, EC 3.1.1.4). Catalysed by phospholipase A1/A2: pldA (i14_4336).
- Linoleate => (6Z,9Z,12Z)-Octadecatrienoic acid. Linoleate + 2 Reduced ferredoxin + Oxygen + 2 H+ <=> (6Z,9Z,12Z)-Octadecatrienoic acid + 2 Oxidized ferredoxin + 2 H2O (R07063, EC 1.14.19.46). Catalysed by sn-1 linoleoyl-lipid 6-desaturase: i14_1525.
